A KEGG organism pathway
Organism: Marinobacterium iners (Prokaryotes > Bacteria > other Gammaproteobacteria > Marinobacterium) (part 3 of 8)
Genes are placed on KEGG's reference pathway by orthology. The organism may not use every step.

Reaction sequence 21:
Step 5: Indoleglycerol phosphate <=> L-Tryptophan. L-Serine + Indoleglycerol phosphate <=> L-Tryptophan + D-Glyceraldehyde 3-phosphate + H2O (R02722, EC 4.2.1.20). Catalysed by tryptophan synthase alpha chain: CFI10_08140; tryptophan synthase beta chain: trpB (CFI10_08135), trpB (CFI10_12080).

Reaction sequence 22:
Step 1: L-Glutamate <=> N-Acetyl-L-glutamate. Acetyl-CoA + L-Glutamate <=> CoA + N-Acetyl-L-glutamate (R00259, EC 2.3.1.1). Catalysed by glutamate N-acetyltransferase / amino-acid N-acetyltransferase: CFI10_06495; amino-acid N-acetyltransferase: CFI10_18215.
Step 2: N-Acetyl-L-glutamate <=> N-Acetyl-L-glutamate 5-phosphate. ATP + N-Acetyl-L-glutamate <=> ADP + N-Acetyl-L-glutamate 5-phosphate (R02649, EC 2.7.2.8). Catalysed by acetylglutamate kinase: argB (CFI10_18605).
Step 3: N-Acetyl-L-glutamate 5-phosphate <=> N-Acetyl-L-glutamate 5-semialdehyde. N-Acetyl-L-glutamate 5-semialdehyde + Orthophosphate + NADP+ <=> N-Acetyl-L-glutamate 5-phosphate + NADPH + H+ (R03443, EC 1.2.1.38). Catalysed by N-acetyl-gamma-glutamyl-phosphate reductase: CFI10_16660.
Step 4: N-Acetyl-L-glutamate 5-semialdehyde <=> N-Acetylornithine. N-Acetylornithine + 2-Oxoglutarate <=> N-Acetyl-L-glutamate 5-semialdehyde + L-Glutamate (R02283, EC 2.6.1.11). Catalysed by acetylornithine/N-succinyldiaminopimelate aminotransferase: CFI10_03785.
Step 5: N-Acetylornithine <=> L-Ornithine. N-Acetylornithine + H2O <=> Acetate + L-Ornithine (R00669, EC 3.5.1.16). Catalysed by acetylornithine deacetylase: CFI10_18210. Alternatively: N-Acetylornithine + L-Glutamate <=> L-Ornithine + N-Acetyl-L-glutamate (R02282, EC 2.3.1.35). Catalysed by glutamate N-acetyltransferase / amino-acid N-acetyltransferase: CFI10_06495.

Reaction sequence 23:
Step 1: Acetyl-CoA + Oxaloacetate <=> Citrate. Reaction R00351 (gltA, CFI10_08860), as in step 1 of reaction sequence 3.
Step 2: Citrate <=> cis-Aconitate. Reaction R01325 (acnB, acnA), as in step 2 of reaction sequence 3.
Step 3: cis-Aconitate <=> Isocitrate. Reaction R01900 (acnB, acnA), as in step 2 of reaction sequence 3.
Step 4: Isocitrate <=> Glyoxylate. Isocitrate <=> Succinate + Glyoxylate (R00479, EC 4.1.3.1). Catalysed by isocitrate/methylisocitrate lyase: CFI10_09050.
Step 5: Acetyl-CoA + Glyoxylate <=> (S)-Malate. (S)-Malate + CoA <=> Acetyl-CoA + H2O + Glyoxylate (R00472, EC 2.3.3.9). Catalysed by malate synthase: CFI10_17330.
Step 6: (S)-Malate <=> Oxaloacetate. Reaction R00342 (CFI10_08360), as in step 10 of reaction sequence 3.

Reaction sequence 24:
Step 1: L-Aspartate <=> 4-Phospho-L-aspartate. Reaction R00480 (CFI10_10775, CFI10_15665), as in step 1 of reaction sequence 8.
Step 2: 4-Phospho-L-aspartate <=> L-Aspartate 4-semialdehyde. Reaction R02291 (CFI10_10390, asd), as in step 2 of reaction sequence 8.
Step 3: L-Aspartate 4-semialdehyde <=> L-Homoserine. L-Homoserine + NAD+ <=> L-Aspartate 4-semialdehyde + NADH + H+ (R01773, EC 1.1.1.3). Catalysed by homoserine dehydrogenase: CFI10_02000. Alternatively: L-Homoserine + NADP+ <=> L-Aspartate 4-semialdehyde + NADPH + H+ (R01775, EC 1.1.1.3). Catalysed by homoserine dehydrogenase: CFI10_02000.
Step 4: L-Homoserine <=> O-Phospho-L-homoserine. ATP + L-Homoserine <=> ADP + O-Phospho-L-homoserine (R01771, EC 2.7.1.39). Catalysed by phosphoserine / homoserine phosphotransferase: thrH (CFI10_08830); homoserine kinase type II: CFI10_00595.
Step 5: O-Phospho-L-homoserine <=> L-Threonine. O-Phospho-L-homoserine + H2O <=> L-Threonine + Orthophosphate (R01466, EC 4.2.3.1). Catalysed by threonine synthase: CFI10_02005.

Reaction sequence 25:
Step 1: UDP <=> dUDP. Reaction R02018 (CFI10_07355, CFI10_07360), as in step 7 of reaction sequence 14.
Step 2: dUDP <=> dUTP. Reaction R02331 (CFI10_14195), as in step 8 of reaction sequence 14.
Step 3: dUTP <=> dUMP. dUTP + H2O <=> dUMP + Diphosphate (R02100, EC 3.6.1.23). Catalysed by dUTP diphosphatase: CFI10_18595.
Step 4: dUMP <=> dTMP. dUMP + 5,10-Methylenetetrahydrofolate <=> Dihydrofolate + dTMP (R02101, EC 2.1.1.45). Catalysed by thymidylate synthase: CFI10_01105.
Step 5: dTMP <=> dTDP. ATP + dTMP <=> ADP + dTDP (R02094, EC 2.7.4.9). Catalysed by dTMP kinase: CFI10_09680.
Step 6: dTDP <=> dTTP. ATP + dTDP <=> ADP + dTTP (R02093, EC 2.7.4.6). Catalysed by nucleoside-diphosphate kinase: CFI10_14195.

Reaction sequence 26:
Step 1: IMP <=> Xanthosine 5'-phosphate. IMP + NAD+ + H2O <=> Xanthosine 5'-phosphate + NADH + H+ (R01130, EC 1.1.1.205). Catalysed by IMP dehydrogenase: CFI10_05625.
Step 2: Xanthosine 5'-phosphate <=> GMP. ATP + Xanthosine 5'-phosphate + Ammonia <=> AMP + Diphosphate + GMP (R01230, EC 6.3.5.2). Catalysed by GMP synthase (glutamine-hydrolysing): CFI10_05630, CFI10_12400. Alternatively: ATP + Xanthosine 5'-phosphate + L-Glutamine + H2O <=> AMP + Diphosphate + GMP + L-Glutamate (R01231, EC 6.3.5.2). Catalysed by GMP synthase (glutamine-hydrolysing): CFI10_05630, CFI10_12400.
Step 3: GMP <=> GDP. ATP + GMP <=> ADP + GDP (R00332, EC 2.7.4.8). Catalysed by guanylate kinase: CFI10_00735.
Step 4: GDP <=> GTP. ATP + GDP <=> ADP + GTP (R00330, EC 2.7.4.6). Catalysed by nucleoside-diphosphate kinase: CFI10_14195.

Reaction sequence 27:
Step 1: UMP <=> UDP. ATP + UMP <=> ADP + UDP (R00158, EC 2.7.4.22). Catalysed by uridylate kinase: CFI10_15990.
Step 2: UDP <=> UTP. ATP + UDP <=> ADP + UTP (R00156, EC 2.7.4.6). Catalysed by nucleoside-diphosphate kinase: CFI10_14195.
Step 3: UTP <=> CTP. ATP + UTP + Ammonia <=> ADP + Orthophosphate + CTP (R00571, EC 6.3.4.2). Catalysed by CTP synthase: pyrG (CFI10_15915). Alternatively: ATP + UTP + L-Glutamine + H2O <=> ADP + Orthophosphate + CTP + L-Glutamate (R00573, EC 6.3.4.2). Catalysed by CTP synthase: pyrG.
Step 4: CTP <=> CDP. ATP + CDP <=> ADP + CTP (R00570, EC 2.7.4.6). Catalysed by nucleoside-diphosphate kinase: CFI10_14195.

Reaction sequence 28:
Step 1: L-Aspartate <=> 4-Phospho-L-aspartate. Reaction R00480 (CFI10_10775, CFI10_15665), as in step 1 of reaction sequence 8.
Step 2: 4-Phospho-L-aspartate <=> L-Aspartate 4-semialdehyde. Reaction R02291 (CFI10_10390, asd), as in step 2 of reaction sequence 8.
Step 3: L-Aspartate 4-semialdehyde <=> L-2,4-Diaminobutanoate. L-Glutamate + L-Aspartate 4-semialdehyde <=> 2-Oxoglutarate + L-2,4-Diaminobutanoate (R06977, EC 2.6.1.76). Catalysed by diaminobutyrate-2-oxoglutarate transaminase: CFI10_06105, ectB (CFI10_10785).
Step 4: L-2,4-Diaminobutanoate <=> N(gamma)-Acetyldiaminobutyrate. L-2,4-Diaminobutanoate + Acetyl-CoA <=> N(gamma)-Acetyldiaminobutyrate + CoA (R06978, EC 2.3.1.178). Catalysed by L-2,4-diaminobutyric acid acetyltransferase: ectA (CFI10_10790).
Step 5: N(gamma)-Acetyldiaminobutyrate <=> Ectoine. N(gamma)-Acetyldiaminobutyrate <=> H2O + Ectoine (R06979, EC 4.2.1.108). Catalysed by L-ectoine synthase: CFI10_10780.

Reaction sequence 29:
Step 1: L-Aspartate <=> Iminoaspartate. L-Aspartate + Oxygen <=> Iminoaspartate + Hydrogen peroxide (R00481, EC 1.4.3.16). Catalysed by L-aspartate oxidase: CFI10_05155.
Step 2: Iminoaspartate <=> Quinolinate. Quinolinate + 2 H2O + Orthophosphate <=> Iminoaspartate + Glycerone phosphate (R04292, EC 2.5.1.72). Catalysed by quinolinate synthase: CFI10_08520.
Step 3: Quinolinate <=> Nicotinate D-ribonucleotide. Nicotinate D-ribonucleotide + Diphosphate + CO2 <=> Quinolinate + 5-Phospho-alpha-D-ribose 1-diphosphate (R03348, EC 2.4.2.19). Catalysed by nicotinate-nucleotide pyrophosphorylase (carboxylating): CFI10_06505, CFI10_14960.
Step 4: Nicotinate D-ribonucleotide <=> Deamino-NAD+. ATP + Nicotinate D-ribonucleotide <=> Diphosphate + Deamino-NAD+ (R03005, EC 2.7.7.18). Catalysed by nicotinate-nucleotide adenylyltransferase: CFI10_02100.
Step 5: Deamino-NAD+ <=> NAD+. ATP + Deamino-NAD+ + L-Glutamine + H2O <=> AMP + Diphosphate + NAD+ + L-Glutamate (R00257, EC 6.3.5.1). Catalysed by NAD+ synthase (glutamine-hydrolysing): CFI10_01465.

Reaction sequence 30:
Step 1: L-Valine <=> 3-Methyl-2-oxobutanoic acid. Reaction R01214 (CFI10_18180), as in step 5 of reaction sequence 5.
Step 2: 3-Methyl-2-oxobutanoic acid <=> 2-Dehydropantoate. 5,10-Methylenetetrahydrofolate + 3-Methyl-2-oxobutanoic acid + H2O <=> Tetrahydrofolate + 2-Dehydropantoate (R01226, EC 2.1.2.11). Catalysed by 3-methyl-2-oxobutanoate hydroxymethyltransferase: panB (CFI10_16740).
Step 3: 2-Dehydropantoate <=> (R)-Pantoate. (R)-Pantoate + NADP+ <=> 2-Dehydropantoate + NADPH + H+ (R02472, EC 1.1.1.169). Catalysed by 2-dehydropantoate 2-reductase: CFI10_03450, CFI10_04430, CFI10_07665.
Step 4: New starting compound: L-Aspartate <=> beta-Alanine. L-Aspartate <=> beta-Alanine + CO2 (R00489, EC 4.1.1.11). Catalysed by aspartate 1-decarboxylase: CFI10_09190.
Step 5: (R)-Pantoate + beta-Alanine <=> Pantothenate. ATP + (R)-Pantoate + beta-Alanine <=> AMP + Diphosphate + Pantothenate (R02473, EC 6.3.2.1). Catalysed by pantoate--beta-alanine ligase: CFI10_16745.

Reaction sequence 31:
Step 1: D-Fructose 6-phosphate + D-Glyceraldehyde 3-phosphate <=> D-Erythrose 4-phosphate + D-Xylulose 5-phosphate (R01067, EC 2.2.1.1). Catalysed by transketolase: tkt (CFI10_17955).
Step 2: D-Erythrose 4-phosphate + D-Fructose 6-phosphate <=> Sedoheptulose 7-phosphate + D-Glyceraldehyde 3-phosphate. Sedoheptulose 7-phosphate + D-Glyceraldehyde 3-phosphate <=> D-Erythrose 4-phosphate + D-Fructose 6-phosphate (R08575, EC 2.2.1.2). Catalysed by transaldolase: tal (CFI10_11405).
Step 3: Sedoheptulose 7-phosphate + D-Glyceraldehyde 3-phosphate <=> D-Ribose 5-phosphate + D-Xylulose 5-phosphate (R01641, EC 2.2.1.1). Catalysed by transketolase: tkt.
Step 4: D-Xylulose 5-phosphate <=> D-Ribulose 5-phosphate. D-Ribulose 5-phosphate <=> D-Xylulose 5-phosphate (R01529, EC 5.1.3.1). Catalysed by ribulose-phosphate 3-epimerase: CFI10_03255.
Step 5: D-Ribulose 5-phosphate <=> D-Ribose 5-phosphate. D-Ribose 5-phosphate <=> D-Ribulose 5-phosphate (R01056, EC 5.3.1.6). Catalysed by ribose 5-phosphate isomerase A: CFI10_00850.

Reaction sequence 32:
Step 1: Pantothenate <=> D-4'-Phosphopantothenate. ATP + Pantothenate <=> ADP + D-4'-Phosphopantothenate (R03018, EC 2.7.1.33). Catalysed by type III pantothenate kinase: CFI10_01120.
Step 2: D-4'-Phosphopantothenate <=> (R)-4'-Phosphopantothenoyl-L-cysteine. CTP + D-4'-Phosphopantothenate + L-Cysteine <=> CMP + Diphosphate + (R)-4'-Phosphopantothenoyl-L-cysteine (R04231, EC 6.3.2.5). Catalysed by phosphopantothenoylcysteine decarboxylase / phosphopantothenate---cysteine ligase: CFI10_18590.
Step 3: (R)-4'-Phosphopantothenoyl-L-cysteine <=> Pantetheine 4'-phosphate. (R)-4'-Phosphopantothenoyl-L-cysteine <=> Pantetheine 4'-phosphate + CO2 (R03269, EC 4.1.1.36). Catalysed by phosphopantothenoylcysteine decarboxylase / phosphopantothenate---cysteine ligase: CFI10_18590.
Step 4: Pantetheine 4'-phosphate <=> Dephospho-CoA. ATP + Pantetheine 4'-phosphate <=> Diphosphate + Dephospho-CoA (R03035, EC 2.7.7.3). Catalysed by pantetheine-phosphate adenylyltransferase: CFI10_18500.
Step 5: Dephospho-CoA <=> CoA. ATP + Dephospho-CoA <=> ADP + CoA (R00130, EC 2.7.1.24). Catalysed by dephospho-CoA kinase: CFI10_13835.

Reaction sequence 33:
Step 1: Pimeloyl-[acyl-carrier protein] <=> 8-Amino-7-oxononanoate. Pimeloyl-[acyl-carrier protein] + L-Alanine <=> 8-Amino-7-oxononanoate + Acyl-carrier protein + CO2 (R10124, EC 2.3.1.47). Catalysed by 8-amino-7-oxononanoate synthase: bioF (CFI10_05580).
Step 2: New starting compound: Pimeloyl-CoA <=> 8-Amino-7-oxononanoate. Pimeloyl-CoA + L-Alanine <=> 8-Amino-7-oxononanoate + CoA + CO2 (R03210, EC 2.3.1.47). Catalysed by 8-amino-7-oxononanoate synthase: bioF.
Step 3: 8-Amino-7-oxononanoate <=> 7,8-Diaminononanoate. S-Adenosyl-L-methionine + 8-Amino-7-oxononanoate <=> S-Adenosyl-4-methylthio-2-oxobutanoate + 7,8-Diaminononanoate (R03231, EC 2.6.1.62). Catalysed by adenosylmethionine---8-amino-7-oxononanoate aminotransferase: CFI10_05545.
Step 4: 7,8-Diaminononanoate <=> Dethiobiotin. ATP + 7,8-Diaminononanoate + CO2 <=> ADP + Orthophosphate + Dethiobiotin (R03182, EC 6.3.3.3). Catalysed by dethiobiotin synthetase: bioD (CFI10_05595).
Step 5: Dethiobiotin <=> Biotin. Dethiobiotin + Sulfur donor + 2 S-Adenosyl-L-methionine + 2 e- + 2 H+ <=> Biotin + 2 L-Methionine + 2 5'-Deoxyadenosine (R01078, EC 2.8.1.6). Catalysed by biotin synthase: bioB (CFI10_05575).

Reaction sequence 34:
Step 1: 3,4-Dihydroxyphenylacetate <=> 2-Hydroxy-5-carboxymethylmuconate semialdehyde. 3,4-Dihydroxyphenylacetate + Oxygen <=> 2-Hydroxy-5-carboxymethylmuconate semialdehyde (R03303, EC 1.13.11.15). Catalysed by 3,4-dihydroxyphenylacetate 2,3-dioxygenase: hpaD (CFI10_04440), hpaD (CFI10_04455).
Step 2: 2-Hydroxy-5-carboxymethylmuconate semialdehyde <=> 5-Carboxymethyl-2-hydroxymuconate. 2-Hydroxy-5-carboxymethylmuconate semialdehyde + NAD+ + H2O <=> 5-Carboxymethyl-2-hydroxymuconate + NADH + H+ (R04418, EC 1.1.1.312, 1.2.1.60). Catalysed by 5-carboxymethyl-2-hydroxymuconic-semialdehyde dehydrogenase: hpaE (CFI10_04475); 2-hydroxy-4-carboxymuconate semialdehyde hemiacetal dehydrogenase: CFI10_14905.
Step 3: 5-Carboxymethyl-2-hydroxymuconate <=> 5-Carboxy-2-oxohept-3-enedioate (R04379, EC 5.3.3.10). Catalysed by 5-carboxymethyl-2-hydroxymuconate isomerase: CFI10_04500.
Step 4: 5-Carboxy-2-oxohept-3-enedioate <=> 2-Hydroxyhepta-2,4-dienedioate. 5-Carboxy-2-oxohept-3-enedioate <=> 2-Hydroxyhepta-2,4-dienedioate + CO2 (R04380, EC 4.1.1.68). Catalysed by 5-oxopent-3-ene-1,2,5-tricarboxylate decarboxylase / 2-hydroxyhepta-2,4-diene-1,7-dioate isomerase: CFI10_04480, CFI10_04485.
Step 5: 2-Hydroxyhepta-2,4-dienedioate <=> 2-Oxohept-3-enedioate. 2-Oxohept-3-enedioate <=> 2-Hydroxyhepta-2,4-dienedioate (R04134, EC 5.3.3.-). Catalysed by 5-oxopent-3-ene-1,2,5-tricarboxylate decarboxylase / 2-hydroxyhepta-2,4-diene-1,7-dioate isomerase: CFI10_04480, CFI10_04485.

Reaction sequence 35:
Step 1: UDP-N-acetyl-alpha-D-glucosamine <=> UDP-N-acetyl-2-amino-2-deoxy-D-glucuronate. UDP-N-acetyl-alpha-D-glucosamine + 2 NAD+ + H2O <=> UDP-N-acetyl-2-amino-2-deoxy-D-glucuronate + 2 NADH + 2 H+ (R00421, EC 1.1.1.136). Catalysed by UDP-N-acetyl-D-glucosamine dehydrogenase: CFI10_13650.
Step 2: UDP-N-acetyl-2-amino-2-deoxy-D-glucuronate <=> UDP-2-acetamido-2-deoxy-alpha-D-ribo-hex-3-uluronate. UDP-N-acetyl-2-amino-2-deoxy-D-glucuronate + NAD+ <=> UDP-2-acetamido-2-deoxy-alpha-D-ribo-hex-3-uluronate + NADH + H+ (R10140, EC 1.1.1.335). Catalysed by UDP-N-acetyl-2-amino-2-deoxyglucuronate dehydrogenase: CFI10_13645.
Step 3: UDP-2-acetamido-2-deoxy-alpha-D-ribo-hex-3-uluronate <=> UDP-2-acetamido-3-amino-2,3-dideoxy-alpha-D-glucuronate. UDP-2-acetamido-2-deoxy-alpha-D-ribo-hex-3-uluronate + L-Glutamate <=> UDP-2-acetamido-3-amino-2,3-dideoxy-alpha-D-glucuronate + 2-Oxoglutarate (R10141, EC 2.6.1.98). Catalysed by UDP-2-acetamido-2-deoxy-ribo-hexuluronate aminotransferase: CFI10_13625.
Step 4: UDP-2-acetamido-3-amino-2,3-dideoxy-alpha-D-glucuronate <=> UDP-2,3-diacetamido-2,3-dideoxy-alpha-D-glucuronate. Acetyl-CoA + UDP-2-acetamido-3-amino-2,3-dideoxy-alpha-D-glucuronate <=> CoA + UDP-2,3-diacetamido-2,3-dideoxy-alpha-D-glucuronate (R10100, EC 2.3.1.201). Catalysed by UDP-2-acetamido-3-amino-2,3-dideoxy-glucuronate N-acetyltransferase: CFI10_13640.
Step 5: UDP-2,3-diacetamido-2,3-dideoxy-alpha-D-glucuronate <=> UDP-2,3-diacetamido-2,3-dideoxy-alpha-D-mannuronate (R09600, EC 5.1.3.23). Catalysed by UDP-GlcNAc3NAcA epimerase: CFI10_13585.

Reaction sequence 36:
Step 1: IMP <=> N6-(1,2-Dicarboxyethyl)-AMP. GTP + IMP + L-Aspartate <=> GDP + Orthophosphate + N6-(1,2-Dicarboxyethyl)-AMP (R01135, EC 6.3.4.4). Catalysed by adenylosuccinate synthase: CFI10_14255.
Step 2: N6-(1,2-Dicarboxyethyl)-AMP <=> AMP. N6-(1,2-Dicarboxyethyl)-AMP <=> Fumarate + AMP (R01083, EC 4.3.2.2). Catalysed by adenylosuccinate lyase: CFI10_09075.
Step 3: AMP <=> ADP. ATP + AMP <=> 2 ADP (R00127, EC 2.7.4.3). Catalysed by adenylate kinase: CFI10_05240.
Step 4: ADP <=> ATP. ATP + NDP <=> ADP + Nucleoside triphosphate (R00331, EC 2.7.4.6). Catalysed by nucleoside-diphosphate kinase: CFI10_14195.

Reaction sequence 37:
Step 1: D-Ribulose 5-phosphate <=> D-Arabinose 5-phosphate. D-Arabinose 5-phosphate <=> D-Ribulose 5-phosphate (R01530, EC 5.3.1.13). Catalysed by arabinose-5-phosphate isomerase: CFI10_03365.
Step 2: D-Arabinose 5-phosphate <=> 3-Deoxy-D-manno-octulosonate 8-phosphate. 3-Deoxy-D-manno-octulosonate 8-phosphate + Orthophosphate <=> Phosphoenolpyruvate + D-Arabinose 5-phosphate + H2O (R03254, EC 2.5.1.55). Catalysed by 2-dehydro-3-deoxyphosphooctonate aldolase (KDO 8-P synthase): CFI10_06755.
Step 3: 3-Deoxy-D-manno-octulosonate 8-phosphate <=> 3-Deoxy-D-manno-octulosonate. 3-Deoxy-D-manno-octulosonate 8-phosphate + H2O <=> 3-Deoxy-D-manno-octulosonate + Orthophosphate (R03350, EC 3.1.3.45). Catalysed by 3-deoxy-D-manno-octulosonate 8-phosphate phosphatase (KDO 8-P phosphatase): CFI10_03360.
Step 4: 3-Deoxy-D-manno-octulosonate <=> CMP-3-deoxy-D-manno-octulosonate. CTP + 3-Deoxy-D-manno-octulosonate <=> Diphosphate + CMP-3-deoxy-D-manno-octulosonate (R03351, EC 2.7.7.38). Catalysed by 3-deoxy-manno-octulosonate cytidylyltransferase (CMP-KDO synthetase): CFI10_08795.

Reaction sequence 38:
Step 1: Glycine + Lipoylprotein <=> [Protein]-S8-aminomethyldihydrolipoyllysine + CO2 (R03425, EC 1.4.4.2). Catalysed by glycine cleavage system P protein (glycine dehydrogenase): gcvP (CFI10_13550).
Step 2: [Protein]-S8-aminomethyldihydrolipoyllysine + Tetrahydrofolate <=> Dihydrolipoylprotein + 5,10-Methylenetetrahydrofolate + Ammonia (R04125, EC 2.1.2.10). Catalysed by glycine cleavage system T protein (aminomethyltransferase): gcvT (CFI10_01050).
Step 3: Dihydrolipoylprotein <=> Lipoylprotein. Dihydrolipoylprotein + NAD+ <=> Lipoylprotein + NADH + H+ (R03815, EC 1.8.1.4). Catalysed by dihydrolipoyl dehydrogenase: lpdA, CFI10_12165.
Step 4: From the substrate of step 2: Glycine + Tetrahydrofolate <=> Ammonia + 5,10-Methylenetetrahydrofolate. Glycine + Tetrahydrofolate + NAD+ <=> 5,10-Methylenetetrahydrofolate + Ammonia + CO2 + NADH + H+ (R01221, EC 1.4.1.27). Catalysed by glycine cleavage system P protein (glycine dehydrogenase): gcvP; dihydrolipoyl dehydrogenase: lpdA, CFI10_12165; glycine cleavage system T protein (aminomethyltransferase): gcvT; glycine cleavage system H protein: gcvH (CFI10_01055).

Reaction sequence 39:
Step 1: 3-Methyl-2-oxobutanoic acid + Acetyl-CoA <=> alpha-Isopropylmalate. alpha-Isopropylmalate + CoA <=> Acetyl-CoA + 3-Methyl-2-oxobutanoic acid + H2O (R01213, EC 2.3.3.13). Catalysed by 2-isopropylmalate synthase: leuA (CFI10_08040), CFI10_16150.
Step 2: alpha-Isopropylmalate => (2R,3S)-3-Isopropylmalate. alpha-Isopropylmalate <=> 2-Isopropylmaleate + H2O (R03968, EC 4.2.1.33). Catalysed by 3-isopropylmalate/(R)-2-methylmalate dehydratase large subunit: leuC (CFI10_10410); 3-isopropylmalate/(R)-2-methylmalate dehydratase small subunit: leuD (CFI10_10405). Then: (2R,3S)-3-Isopropylmalate <=> 2-Isopropylmaleate + H2O (R04001, EC 4.2.1.33). Catalysed by 3-isopropylmalate/(R)-2-methylmalate dehydratase large subunit: leuC; 3-isopropylmalate/(R)-2-methylmalate dehydratase small subunit: leuD.
Step 3: (2R,3S)-3-Isopropylmalate <=> 4-Methyl-2-oxopentanoate. (2R,3S)-3-Isopropylmalate + NAD+ <=> (2S)-2-Isopropyl-3-oxosuccinate + NADH + H+ (R04426, EC 1.1.1.85). Catalysed by 3-isopropylmalate dehydrogenase: leuB (CFI10_10400). Then: 4-Methyl-2-oxopentanoate + CO2 <=> (2S)-2-Isopropyl-3-oxosuccinate (R01652). Non-enzymatic.

Reaction sequence 40:
Step 1: Pyruvate + Thiamin diphosphate => 2-(alpha-Hydroxyethyl)thiamine diphosphate. Pyruvate + Thiamin diphosphate <=> 2-(alpha-Hydroxyethyl)thiamine diphosphate + CO2 (R00014, EC 1.2.4.1, 2.2.1.6). Catalysed by pyruvate dehydrogenase E1 component: aceE (CFI10_05800); acetolactate synthase I/II/III large subunit: ilvB, CFI10_02330, CFI10_17470; acetolactate synthase I/III small subunit: CFI10_01595.
Step 2: 2-(alpha-Hydroxyethyl)thiamine diphosphate + Enzyme N6-(lipoyl)lysine <=> [Dihydrolipoyllysine-residue acetyltransferase] S-acetyldihydrolipoyllysine + Thiamin diphosphate (R03270, EC 1.2.4.1). Catalysed by pyruvate dehydrogenase E1 component: aceE.
Step 3: [Dihydrolipoyllysine-residue acetyltransferase] S-acetyldihydrolipoyllysine => Acetyl-CoA + Enzyme N6-(dihydrolipoyl)lysine. Acetyl-CoA + Enzyme N6-(dihydrolipoyl)lysine <=> CoA + [Dihydrolipoyllysine-residue acetyltransferase] S-acetyldihydrolipoyllysine (R02569, EC 2.3.1.12). Catalysed by pyruvate dehydrogenase E2 component (dihydrolipoyllysine-residue acetyltransferase): CFI10_05805.
- Alternative to steps 1-3: Pyruvate <=> Acetyl-CoA. Pyruvate + CoA + NAD+ <=> Acetyl-CoA + CO2 + NADH + H+ (R00209, EC 1.2.1.104). Catalysed by pyruvate dehydrogenase E1 component: aceE; dihydrolipoyl dehydrogenase: lpdA, CFI10_12165; pyruvate dehydrogenase E2 component (dihydrolipoyllysine-residue acetyltransferase): CFI10_05805. Alternatively: 2 Reduced ferredoxin + Acetyl-CoA + CO2 + 2 H+ <=> 2 Oxidized ferredoxin + Pyruvate + CoA (R01196, EC 1.2.7.1). Catalysed by pyruvate-ferredoxin/flavodoxin oxidoreductase: nifJ (CFI10_15330). Alternatively: Pyruvate + CoA + Oxidized flavodoxin <=> Acetyl-CoA + CO2 + Reduced flavodoxin (R10866, EC 1.2.8.1). Catalysed by pyruvate-ferredoxin/flavodoxin oxidoreductase: nifJ.
Step 4: Enzyme N6-(dihydrolipoyl)lysine <=> Enzyme N6-(lipoyl)lysine. Reaction R07618 (lpdA, CFI10_12165), as in step 6 of reaction sequence 3.

Reaction sequence 41:
Step 1: Octanoyl-[acp] <=> [Lipoyl-carrier protein E2]-N6-octanoyl-L-lysine. Octanoyl-[acp] + Lipoyl-carrier protein E2 <=> [Lipoyl-carrier protein E2]-N6-octanoyl-L-lysine + Acyl-carrier protein (R12427, EC 2.3.1.181). Catalysed by lipoyl(octanoyl) transferase: CFI10_02150.
Step 2: [Lipoyl-carrier protein E2]-N6-octanoyl-L-lysine <=> Enzyme N6-(dihydrolipoyl)lysine. [Lipoyl-carrier protein E2]-N6-octanoyl-L-lysine + [Fe-S] cluster scaffold protein carrying a [4Fe-4S]2+ cluster + 2 S-Adenosyl-L-methionine + 2 Reduced [2Fe-2S] ferredoxin + 8 H+ <=> Enzyme N6-(dihydrolipoyl)lysine + [Fe-S] cluster scaffold protein + 2 Hydrogen sulfide + 4 Fe2+ + 2 L-Methionine + 2 5'-Deoxyadenosine + 2 Oxidized [2Fe-2S] ferredoxin (R12423, EC 2.8.1.8). Catalysed by lipoyl synthase: lipA (CFI10_02155).
Step 3: From the substrate of step 1: Octanoyl-[acp] <=> [Glycine cleavage system H]-N6-octanoyl-L-lysine. Octanoyl-[acp] + Glycine cleavage system H <=> [Glycine cleavage system H]-N6-octanoyl-L-lysine + Acyl-carrier protein (R12428, EC 2.3.1.181). Catalysed by lipoyl(octanoyl) transferase: CFI10_02150.
Step 4: [Glycine cleavage system H]-N6-octanoyl-L-lysine <=> Dihydrolipoylprotein. [Glycine cleavage system H]-N6-octanoyl-L-lysine + [Fe-S] cluster scaffold protein carrying a [4Fe-4S]2+ cluster + 2 S-Adenosyl-L-methionine + 2 Reduced [2Fe-2S] ferredoxin + 8 H+ <=> Dihydrolipoylprotein + [Fe-S] cluster scaffold protein + 2 Hydrogen sulfide + 4 Fe2+ + 2 L-Methionine + 2 5'-Deoxyadenosine + 2 Oxidized [2Fe-2S] ferredoxin (R12424, EC 2.8.1.8). Catalysed by lipoyl synthase: lipA.

Reaction sequence 42:
Step 1: 1,6-Anhydro-N-acetyl-beta-muramate <=> N-Acetylmuramic acid 6-phosphate. ATP + 1,6-Anhydro-N-acetyl-beta-muramate + H2O <=> ADP + N-Acetylmuramic acid 6-phosphate (R12755, EC 2.7.1.170). Catalysed by anhydro-N-acetylmuramic acid kinase: CFI10_16650.
Step 2: N-Acetylmuramic acid 6-phosphate <=> N-Acetylmuramate. N-Acetylmuramic acid 6-phosphate + H2O <=> N-Acetylmuramate + Orthophosphate (R11785, EC 3.1.3.105). Catalysed by N-acetyl-D-muramate 6-phosphate phosphatase: gph (CFI10_05710).
Step 3: N-Acetylmuramate <=> N-Acetylmuramic acid alpha-1-phosphate. N-Acetylmuramate + ATP <=> N-Acetylmuramic acid alpha-1-phosphate + ADP (R11024, EC 2.7.1.221). Catalysed by N-acetylmuramate 1-kinase: CFI10_03235.
Step 4: N-Acetylmuramic acid alpha-1-phosphate <=> UDP-N-acetylmuramate. N-Acetylmuramic acid alpha-1-phosphate + UTP <=> UDP-N-acetylmuramate + Diphosphate (R11025, EC 2.7.7.99). Catalysed by N-acetyl-alpha-D-muramate 1-phosphate uridylyltransferase: CFI10_03240.

Reaction sequence 43:
Step 1: 3-Phospho-D-glycerate <=> 3-Phosphonooxypyruvate. 3-Phospho-D-glycerate + NAD+ <=> 3-Phosphonooxypyruvate + NADH + H+ (R01513, EC 1.1.1.95). Catalysed by D-3-phosphoglycerate dehydrogenase / 2-oxoglutarate reductase: CFI10_17315.
Step 2: 3-Phosphonooxypyruvate <=> O-Phospho-L-serine. O-Phospho-L-serine + 2-Oxoglutarate <=> 3-Phosphonooxypyruvate + L-Glutamate (R04173, EC 2.6.1.52). Catalysed by phosphoserine aminotransferase: CFI10_05730.
Step 3: O-Phospho-L-serine <=> L-Serine. O-Phospho-L-serine + H2O <=> L-Serine + Orthophosphate (R00582, EC 3.1.3.3). Catalysed by phosphoserine phosphatase: serB (CFI10_15505); phosphoserine / homoserine phosphotransferase: thrH.

Reaction sequence 44:
Step 1: L-Glutamate <=> L-Glutamyl 5-phosphate. ATP + L-Glutamate <=> ADP + L-Glutamyl 5-phosphate (R00239, EC 2.7.2.11). Catalysed by glutamate 5-kinase: CFI10_01420.
Step 2: L-Glutamyl 5-phosphate <=> L-Glutamate 5-semialdehyde. L-Glutamate 5-semialdehyde + Orthophosphate + NADP+ <=> L-Glutamyl 5-phosphate + NADPH + H+ (R03313, EC 1.2.1.41). Catalysed by glutamate-5-semialdehyde dehydrogenase: CFI10_02095.
Step 3: L-Glutamate 5-semialdehyde <=> (S)-1-Pyrroline-5-carboxylate. L-Glutamate 5-semialdehyde <=> (S)-1-Pyrroline-5-carboxylate + H2O (R03314). Non-enzymatic.
Step 4: (S)-1-Pyrroline-5-carboxylate <=> L-Proline. L-Proline + NADP+ <=> (S)-1-Pyrroline-5-carboxylate + NADPH + H+ (R01251, EC 1.5.1.2). Catalysed by pyrroline-5-carboxylate reductase: CFI10_18020.

Reaction sequence 45:
Step 1: Carbazole => 2'-Aminobiphenyl-2,3-diol. Carbazole + Oxygen + NADH + H+ <=> 2'-Aminobiphenyl-2,3-diol + NAD+ (R05414, EC 1.14.12.22). Catalysed by carbazole 1,9a-dioxygenase: CFI10_14605. Alternatively: Carbazole + NADPH + H+ + Oxygen <=> 2'-Aminobiphenyl-2,3-diol + NADP+ (R09512, EC 1.14.12.22). Catalysed by carbazole 1,9a-dioxygenase: CFI10_14605.
Step 2: 2'-Aminobiphenyl-2,3-diol <=> 2-Hydroxy-6-oxo-(2'-aminophenyl)-hexa-2,4-dienoate. 2'-Aminobiphenyl-2,3-diol + Oxygen <=> 2-Hydroxy-6-oxo-(2'-aminophenyl)-hexa-2,4-dienoate (R05415, EC 1.13.11.-). Catalysed by 2'-aminobiphenyl-2,3-diol 1,2-dioxygenase, small subunit: CFI10_14600; 2'-aminobiphenyl-2,3-diol 1,2-dioxygenase, large subunit: CFI10_14595.
Step 3: 2-Hydroxy-6-oxo-(2'-aminophenyl)-hexa-2,4-dienoate <=> 2-Hydroxy-2,4-pentadienoate + Anthranilate. 2-Hydroxy-6-oxo-(2'-aminophenyl)-hexa-2,4-dienoate + H2O <=> 2-Hydroxy-2,4-pentadienoate + Anthranilate (R05365, EC 3.7.1.13). Catalysed by 2-hydroxy-6-oxo-6-(2'-aminophenyl)hexa-2,4-dienoate hydrolase: CFI10_14590.

Reaction sequence 46:
Step 1: Phthalate <=> cis-4,5-Dihydroxycyclohexa-1(6),2-diene-1,2-dicarboxylate. Phthalate + Oxygen + NADH + H+ <=> cis-4,5-Dihydroxycyclohexa-1(6),2-diene-1,2-dicarboxylate + NAD+ (R03630, EC 1.14.12.7). Catalysed by phthalate 4,5-dioxygenase: CFI10_14950; phthalate 4,5-dioxygenase reductase component: CFI10_14945.
Step 2: cis-4,5-Dihydroxycyclohexa-1(6),2-diene-1,2-dicarboxylate <=> 4,5-Dihydroxyphthalate. cis-4,5-Dihydroxycyclohexa-1(6),2-diene-1,2-dicarboxylate + NAD+ <=> 4,5-Dihydroxyphthalate + NADH + H+ (R05275, EC 1.3.1.64). Catalysed by phthalate 4,5-cis-dihydrodiol dehydrogenase: CFI10_14940.
Step 3: 4,5-Dihydroxyphthalate <=> 3,4-Dihydroxybenzoate. 4,5-Dihydroxyphthalate <=> 3,4-Dihydroxybenzoate + CO2 (R01635, EC 4.1.1.55). Catalysed by 4,5-dihydroxyphthalate decarboxylase: CFI10_14935.

Reaction sequence 47:
Step 1: Phosphatidate <=> CDP-diacylglycerol. CTP + Phosphatidate <=> Diphosphate + CDP-diacylglycerol (R01799, EC 2.7.7.41). Catalysed by phosphatidate cytidylyltransferase: CFI10_15975.
Step 2: CDP-diacylglycerol <=> Phosphatidylserine. CDP-diacylglycerol + L-Serine <=> CMP + Phosphatidylserine (R01800, EC 2.7.8.8). Catalysed by CDP-diacylglycerol---serine O-phosphatidyltransferase: pssA (CFI10_01655).
Step 3: Phosphatidylserine <=> Phosphatidylethanolamine. Phosphatidylserine <=> Phosphatidylethanolamine + CO2 (R02055, EC 4.1.1.65). Catalysed by phosphatidylserine decarboxylase: psd (CFI10_14335).

Reaction sequence 48:
Step 1: Carbamoyl phosphate + L-Ornithine <=> L-Citrulline. Carbamoyl phosphate + L-Ornithine <=> Orthophosphate + L-Citrulline (R01398, EC 2.1.3.3). Catalysed by ornithine carbamoyltransferase: argF (CFI10_03780).
Step 2: L-Citrulline + L-Aspartate <=> N-(L-Arginino)succinate. ATP + L-Citrulline + L-Aspartate <=> AMP + Diphosphate + N-(L-Arginino)succinate (R01954, EC 6.3.4.5). Catalysed by argininosuccinate synthase: CFI10_03805.
Step 3: N-(L-Arginino)succinate <=> L-Arginine + Fumarate. N-(L-Arginino)succinate <=> Fumarate + L-Arginine (R01086, EC 4.3.2.1). Catalysed by argininosuccinate lyase: argH (CFI10_00995).

Reaction sequence 49:
Step 1: D-Fructose 6-phosphate <=> D-Mannose 6-phosphate. D-Mannose 6-phosphate <=> D-Fructose 6-phosphate (R00772, EC 5.3.1.8). Catalysed by mannose-1-phosphate guanylyltransferase / mannose-6-phosphate isomerase: CFI10_06145.
Step 2: D-Mannose 6-phosphate <=> D-Mannose 1-phosphate (R01818, EC 5.4.2.8). Catalysed by phosphomannomutase / phosphoglucomutase: CFI10_18600.
Step 3: D-Mannose 1-phosphate <=> GDP-mannose. GTP + D-Mannose 1-phosphate <=> Diphosphate + GDP-mannose (R00885, EC 2.7.7.13). Catalysed by mannose-1-phosphate guanylyltransferase: CFI10_17145; mannose-1-phosphate guanylyltransferase / mannose-6-phosphate isomerase: CFI10_06145.

Reaction sequence 50:
Step 1: GDP-mannose <=> GDP-4-dehydro-6-deoxy-D-mannose. GDP-mannose <=> GDP-4-dehydro-6-deoxy-D-mannose + H2O (R00888, EC 4.2.1.47). Catalysed by GDPmannose 4,6-dehydratase: gmd (CFI10_17115).
Step 2: GDP-4-dehydro-6-deoxy-D-mannose <=> GDP-6-deoxy-D-talose. GDP-6-deoxy-D-talose + NAD+ <=> GDP-4-dehydro-6-deoxy-D-mannose + NADH + H+ (R03396, EC 1.1.1.135). Catalysed by GDP-6-deoxy-D-talose 4-dehydrogenase: CFI10_17110. Alternatively: GDP-6-deoxy-D-talose + NADP+ <=> GDP-4-dehydro-6-deoxy-D-mannose + NADPH + H+ (R03398, EC 1.1.1.135). Catalysed by GDP-6-deoxy-D-talose 4-dehydrogenase: CFI10_17110.

Reaction sequence 51:
Step 1: L-Serine <=> O-Acetyl-L-serine. L-Serine + Acetyl-CoA <=> O-Acetyl-L-serine + CoA (R00586, EC 2.3.1.30). Catalysed by serine O-acetyltransferase: cysE (CFI10_14240).

The pathway described above: Metabolic pathways - Marinobacterium iners
KEGG pathway mgeo01100
